One subsystem of AlgaGEM (anvasquezre/cobrapy_pipeline), a genome-scale metabolic model of an organism or community that the file does not name: 38 reactions and 31 genes.

reaction | equation | compartment | EC | gene rule | PMID
acetyl-CoA synthetase (acetate-CoA ligase), putative | ATP_m + Acetate_m + CoA_m -> AMP_m + Pyrophosphate_m + Acetyl-CoA | mitochondrion | 6.2.1.1 | CHLREDRAFT_139750 or CHLREDRAFT_194063 or CHLREDRAFT_196311 | -
acetyl-CoA synthetase (acetate-CoA ligase), putative | ATP_x + Acetate_x + CoA_x -> AMP_x + Pyrophosphate_x + Acetyl-CoA | peroxisome | 6.2.1.1 | CHLREDRAFT_139750 or CHLREDRAFT_194063 or CHLREDRAFT_196311 | -
enolase, putative | 2-Phospho-D-glycerate_c <-> Phosphoenolpyruvate_c + H2O_c | cytosol | 4.2.1.11 | CHLREDRAFT_83064 | -
aldehyde dehydrogenase, mitochondrial (ALDH3) | Acetaldehyde + NAD+ + H2O_c <-> Acetate_c + NADH + H+_c | cytosol | 1.2.1.3 | CHLREDRAFT_135609 | -
acetyl-CoA synthetase (acetate-CoA ligase), putative | ATP_c + Acetate_c + CoA_c -> AMP_c + Pyrophosphate_c + Acetyl-CoA | cytosol | 6.2.1.1 | CHLREDRAFT_139750 or CHLREDRAFT_194063 or CHLREDRAFT_196311 | -
CHLREDRAFT_102784 hypothetical protein  [SP:A8IUI1_CHLRE] | Ethanol + NADP+ <-> Acetaldehyde + NADPH + H+_c | cytosol | - | CHLREDRAFT_102784 or CHLREDRAFT_158244 | -
alcohol dehydrogenase, putative | Ethanol + NAD+ <-> Acetaldehyde + NADH + H+_c | cytosol | 1.1.1.1, 1.1.1.284 | CHLREDRAFT_121409 or CHLREDRAFT_133318 | -
glyceraldehyde 3-phosphate dehydrogenase, chloroplast, putative / NADP-dependent glyceraldehydephosphate dehydrogenase, putative | (2R)-2-Hydroxy-3-(phosphonooxy)-propanal_c + Orthophosphate_c + NAD+ <-> 3-Phospho-D-glyceroyl phosphate + NADH + H+_c | cytosol | 1.2.1.12 | CHLREDRAFT_129019 or CHLREDRAFT_140618 or CHLREDRAFT_196442 | -
phosphoglycerate kinase, putative | ATP_c + 3-Phospho-D-glycerate_c <-> ADP_c + 3-Phospho-D-glyceroyl phosphate | cytosol | 2.7.2.3 | CHLREDRAFT_132210 | -
CHLREDRAFT_157820 hypothetical protein  [SP:A8IYX0_CHLRE] | 3-Phospho-D-glyceroyl phosphate + H2O_c -> 3-Phospho-D-glycerate_c + Orthophosphate_c | cytosol | - | CHLREDRAFT_157820 | -
2,3-biphosphoglycerate-independent phosphoglycerate mutase, putative / phosphoglyceromutase, putative | 2-Phospho-D-glycerate_c <-> 3-Phospho-D-glycerate_c | cytosol | 5.4.2.1 | CHLREDRAFT_196305 or CHLREDRAFT_99328 | -
pyruvate kinase, putative | ADP_c + Phosphoenolpyruvate_c -> ATP_c + Pyruvate_c | cytosol | 2.7.1.40 | CHLREDRAFT_136854 or CHLREDRAFT_196261 | -
hexokinase, putative | ATP_c + beta-D-Glucose -> ADP_c + beta-D-Glucose 6-phosphate | cytosol | 2.7.1.1 | CHLREDRAFT_21582 | -
glucose-6-phosphate isomerase, putative | alpha-D-Glucose 6-phosphate_c <-> beta-D-Glucose 6-phosphate | cytosol | 5.3.1.9 | CHLREDRAFT_135220 | -
glucose-6-phosphate isomerase, putative | beta-D-Glucose 6-phosphate <-> beta-D-Fructose 6-phosphate | cytosol | 5.3.1.9 | CHLREDRAFT_135220 | -
glucose-6-phosphate isomerase, putative | alpha-D-Glucose 6-phosphate_c <-> beta-D-Fructose 6-phosphate | cytosol | 5.3.1.9 | CHLREDRAFT_135220 | -
hexokinase, putative | ATP_c + alpha-D-Glucose_c -> ADP_c + alpha-D-Glucose 6-phosphate_c | cytosol | 2.7.1.1 | CHLREDRAFT_21582 | -
phosphoglucomutase, cytoplasmic, putative / glucose phosphomutase, putative | D-Glucose 1-phosphate <-> alpha-D-Glucose 6-phosphate_c | cytosol | 5.4.2.2 | CHLREDRAFT_81483 | -
pyruvate dehydrogenase E1 component alpha subunit, chloroplast | Thiamin diphosphate_c + Pyruvate_c -> 2-(alpha-Hydroxyethyl)thiamine diphosphate + CO2_c | cytosol | 1.2.4.1 | CHLREDRAFT_127786 or CHLREDRAFT_138180 or CHLREDRAFT_139515 or CHLREDRAFT_193810 | -
pyruvate decarboxylase, putative | 2-(alpha-Hydroxyethyl)thiamine diphosphate -> Acetaldehyde + Thiamin diphosphate_c | cytosol | 4.1.1.1 | CHLREDRAFT_127786 | -
pyruvate dehydrogenase E1 component alpha subunit, chloroplast | 2-(alpha-Hydroxyethyl)thiamine diphosphate + Lipoamide -> S-Acetyldihydrolipoamide + Thiamin diphosphate_c | cytosol | 1.2.4.1 | CHLREDRAFT_139515 or CHLREDRAFT_193810 | -
fructose-1,6-bisphosphatase, putative / D-fructose-1,6-bisphosphate 1-phosphohydrolase, putative / FBPase, putative | beta-D-Fructose 1,6-bisphosphate + H2O_c -> beta-D-Fructose 6-phosphate + Orthophosphate_c | cytosol | 3.1.3.11 | CHLREDRAFT_24084 | -
enolase, putative | 2-Phospho-D-glycerate_p <-> Phosphoenolpyruvate_p + H2O_p | plastid | 4.2.1.11 | CHLREDRAFT_83064 | -
fructose-1,6-bisphosphatase, putative / D-fructose-1,6-bisphosphate 1-phosphohydrolase, putative / FBPase, putative | beta-D-Fructose 1,6-bisphosphate + H2O_p -> beta-D-Fructose 6-phosphate + Orthophosphate_p | plastid | 3.1.3.11 | CHLREDRAFT_24084 | -
glyceraldehyde 3-phosphate dehydrogenase, chloroplast, putative / NADP-dependent glyceraldehydephosphate dehydrogenase, putative | (2R)-2-Hydroxy-3-(phosphonooxy)-propanal_p + Orthophosphate_p + NAD+ <-> 3-Phospho-D-glyceroyl phosphate + NADH + H+_p | plastid | 1.2.1.12 | CHLREDRAFT_129019 or CHLREDRAFT_140618 or CHLREDRAFT_196442 | -
glyceraldehyde 3-phosphate dehydrogenase, chloroplast, putative / NADP-dependent glyceraldehydephosphate dehydrogenase, putative | (2R)-2-Hydroxy-3-(phosphonooxy)-propanal_p + Orthophosphate_p + NADP+ <-> 3-Phospho-D-glyceroyl phosphate + NADPH + H+_p | plastid | 1.2.1.12 | CHLREDRAFT_129019 or CHLREDRAFT_140618 or CHLREDRAFT_196442 | -
phosphoglycerate kinase, putative | ATP_p + 3-Phospho-D-glycerate_p <-> ADP_p + 3-Phospho-D-glyceroyl phosphate | plastid | 2.7.2.3 | CHLREDRAFT_132210 | -
pyruvate kinase, putative | ADP_p + Phosphoenolpyruvate_p -> ATP_p + Pyruvate_p | plastid | 2.7.1.40 | CHLREDRAFT_136854 or CHLREDRAFT_196261 | -
acetyl-CoA synthetase (acetate-CoA ligase), putative | ATP_p + Acetate_p + CoA -> AMP_p + Pyrophosphate_p + Acetyl-CoA | plastid | 6.2.1.1 | CHLREDRAFT_139750 or CHLREDRAFT_194063 or CHLREDRAFT_196311 | -
glucose-6-phosphate isomerase, putative | alpha-D-Glucose 6-phosphate_p <-> beta-D-Fructose 6-phosphate | plastid | 5.3.1.9 | CHLREDRAFT_135220 | -
phosphoglucomutase, cytoplasmic, putative / glucose phosphomutase, putative | D-Glucose 1-phosphate <-> alpha-D-Glucose 6-phosphate_p | plastid | 5.4.2.2 | CHLREDRAFT_81483 | -
glucose-6-phosphate isomerase, putative | alpha-D-Glucose 6-phosphate_p <-> beta-D-Glucose 6-phosphate | plastid | 5.3.1.9 | CHLREDRAFT_135220 | -
fructose-bisphosphate aldolase, putative | beta-D-Fructose 1,6-bisphosphate <-> Glycerone phosphate_c + (2R)-2-Hydroxy-3-(phosphonooxy)-propanal_c | cytosol | 4.1.2.13 | CHLREDRAFT_152892 or CHLREDRAFT_24459 or CHLREDRAFT_29185 | -
triosephosphate isomerase, chloroplast, putative | (2R)-2-Hydroxy-3-(phosphonooxy)-propanal_c <-> Glycerone phosphate_c | cytosol | 5.3.1.1 | CHLREDRAFT_26265 | -
fructose-bisphosphate aldolase, putative | beta-D-Fructose 1,6-bisphosphate <-> Glycerone phosphate_p + (2R)-2-Hydroxy-3-(phosphonooxy)-propanal_p | plastid | 4.1.2.13 | CHLREDRAFT_152892 or CHLREDRAFT_24459 or CHLREDRAFT_29185 | -
triosephosphate isomerase, chloroplast, putative | (2R)-2-Hydroxy-3-(phosphonooxy)-propanal_p <-> Glycerone phosphate_p | plastid | 5.3.1.1 | CHLREDRAFT_26265 | -
2,3-biphosphoglycerate-independent phosphoglycerate mutase, putative / phosphoglyceromutase, putative | 2-Phospho-D-glycerate_p <-> 3-Phospho-D-glycerate_p | plastid | 5.4.2.1 | CHLREDRAFT_196305 or CHLREDRAFT_99328 | -
aldose 1-epimerase family protein | alpha-D-Glucose_c <-> beta-D-Glucose | cytosol | 5.1.3.3 | CHLREDRAFT_187168 | -

Genes: CHLREDRAFT_127786, CHLREDRAFT_138180, CHLREDRAFT_139515, CHLREDRAFT_193810, CHLREDRAFT_136854, CHLREDRAFT_196261, CHLREDRAFT_139750, CHLREDRAFT_194063, CHLREDRAFT_196311, CHLREDRAFT_83064, CHLREDRAFT_135609, CHLREDRAFT_102784, CHLREDRAFT_158244, CHLREDRAFT_121409, CHLREDRAFT_133318, CHLREDRAFT_81483, CHLREDRAFT_26265, CHLREDRAFT_129019, CHLREDRAFT_140618, CHLREDRAFT_196442, CHLREDRAFT_152892, CHLREDRAFT_24459, CHLREDRAFT_29185, CHLREDRAFT_132210, CHLREDRAFT_157820, CHLREDRAFT_196305, CHLREDRAFT_99328, CHLREDRAFT_21582, CHLREDRAFT_187168, CHLREDRAFT_135220, CHLREDRAFT_24084

Subsystem: Glycolysis / Gluconeogenesis